Bacterial chemotaxis - Rippkaea orientalis PCC 8802
KEGG pathway cyh02030
Organism: Rippkaea orientalis PCC 8802 (Prokaryotes > Bacteria > Cyanobacteriota > Rippkaea)
Genes are placed on KEGG's reference pathway by orthology. The organism may not use every step.
Class: Cellular Processes > Cell motility

Chemotaxis is the process by which cells sense chemical gradients in their environment and then move towards more favorable conditions. In chemotaxis, events at the receptors control autophosphorylation of the CheA histidine kinase, and the phosphohistidine is the substrate for the response regulator CheY, which catalyzes the transfer of the phosphoryl group to a conserved aspartate. The resulting CheY-P can interact with the switch mechanism in the motor. This interaction causes a change in behavior, such as in direction or speed of rotation of flagella.

[Interactions and regulation (reference wiring, genes placed by orthology)]
* Cyan8802_0790 [cheA] activates Cyan8802_0791 [cheB] by phosphorylation.
* Cyan8802_0791 [cheB] activates and inhibits Cyan8802_0789 [mcp] by demethylation.
* Cyan8802_0789 [mcp] activates the complex of Cyan8802_0793 [cheW]/Cyan8802_0750 [cheW] + Cyan8802_0790 [cheA].
* Cyan8802_0792 [cheR] activates and inhibits Cyan8802_0789 [mcp] by methylation.

[Genes]
* Cyan8802_0789: methyl-accepting chemotaxis sensory transducer [K03406]
* Cyan8802_0790: CheA signal transduction histidine kinase [K03407; EC 2.7.13.3]
* Cyan8802_0793: CheW protein [K03408]
* Cyan8802_0750: CheW protein [K03408]
* Cyan8802_0954: CheC, inhibitor of MCP methylation [K03410]
* Cyan8802_0791: response regulator receiver modulated CheB methylesterase [K03412; EC 3.1.1.61, 3.5.1.44]
* Cyan8802_0792: MCP methyltransferase, CheR-type with Tpr repeats [K00575; EC 2.1.1.80]
